Organism: Homo sapiens

## Pathways
Cardiolipin Biosynthesis CL(18:1(11Z)/18:0/18:1(9Z)/20:4(5Z,8Z,11Z,14Z)) (SMP28513); Cardiolipin Biosynthesis CL(18:1(11Z)/18:0/18:1(9Z)/22:5(4Z,7Z,10Z,13Z,16Z)) (SMP28514); Cardiolipin Biosynthesis CL(18:1(11Z)/18:0/18:1(9Z)/22:5(7Z,10Z,13Z,16Z,19Z)) (SMP28515); Cardiolipin Biosynthesis CL(18:1(11Z)/18:0/18:1(9Z)/22:6(4Z,7Z,10Z,13Z,16Z,19Z)) (SMP28516); Cardiolipin Biosynthesis CL(18:1(11Z)/18:0/18:2(9Z,12Z)/18:0) (SMP28517); Cardiolipin Biosynthesis CL(18:1(11Z)/18:0/18:2(9Z,12Z)/18:1(11Z)) (SMP28518); Cardiolipin Biosynthesis CL(18:1(11Z)/18:0/18:2(9Z,12Z)/18:1(9Z)) (SMP28519); Cardiolipin Biosynthesis CL(18:1(11Z)/18:0/18:2(9Z,12Z)/18:2(9Z,12Z)) (SMP28520); Cardiolipin Biosynthesis CL(18:1(11Z)/18:0/20:4(5Z,8Z,11Z,14Z)/18:0) (SMP28521); Cardiolipin Biosynthesis CL(18:1(11Z)/18:0/20:4(5Z,8Z,11Z,14Z)/18:1(11Z)) (SMP28522); Cardiolipin Biosynthesis CL(18:1(11Z)/18:0/20:4(5Z,8Z,11Z,14Z)/18:1(9Z)) (SMP28523); Cardiolipin Biosynthesis CL(18:1(11Z)/18:0/20:4(5Z,8Z,11Z,14Z)/20:4(5Z,8Z,11Z,14Z)) (SMP28524); Cardiolipin Biosynthesis CL(18:1(11Z)/18:0/22:5(4Z,7Z,10Z,13Z,16Z)/18:0) (SMP28525); Cardiolipin Biosynthesis CL(18:1(11Z)/18:0/22:5(4Z,7Z,10Z,13Z,16Z)/18:1(11Z)) (SMP28526); Cardiolipin Biosynthesis CL(18:1(11Z)/18:0/22:5(4Z,7Z,10Z,13Z,16Z)/18:1(9Z)) (SMP28527); Cardiolipin Biosynthesis CL(18:1(11Z)/18:0/22:5(4Z,7Z,10Z,13Z,16Z)/22:5(4Z,7Z,10Z,13Z,16Z)) (SMP28528); Cardiolipin Biosynthesis CL(18:1(11Z)/18:0/22:5(4Z,7Z,10Z,13Z,16Z)/22:5(7Z,10Z,13Z,16Z,19Z)) (SMP28529); Cardiolipin Biosynthesis CL(18:1(11Z)/18:0/22:5(7Z,10Z,13Z,16Z,19Z)/18:0) (SMP28530); Cardiolipin Biosynthesis CL(18:1(11Z)/18:0/22:5(7Z,10Z,13Z,16Z,19Z)/18:1(11Z)) (SMP28531); Cardiolipin Biosynthesis CL(18:1(11Z)/18:0/22:5(7Z,10Z,13Z,16Z,19Z)/18:1(9Z)) (SMP28532); Cardiolipin Biosynthesis CL(18:1(11Z)/18:0/22:5(7Z,10Z,13Z,16Z,19Z)/22:5(4Z,7Z,10Z,13Z,16Z)) (SMP28533); Cardiolipin Biosynthesis CL(18:1(11Z)/18:0/22:5(7Z,10Z,13Z,16Z,19Z)/22:5(7Z,10Z,13Z,16Z,19Z)) (SMP28534); Cardiolipin Biosynthesis CL(18:1(11Z)/18:0/22:6(4Z,7Z,10Z,13Z,16Z,19Z)/18:0) (SMP28535); Cardiolipin Biosynthesis CL(18:1(11Z)/18:0/22:6(4Z,7Z,10Z,13Z,16Z,19Z)/18:1(11Z)) (SMP28536); Cardiolipin Biosynthesis CL(18:1(11Z)/18:0/22:6(4Z,7Z,10Z,13Z,16Z,19Z)/18:1(9Z)) (SMP28537); Cardiolipin Biosynthesis CL(18:1(11Z)/18:0/22:6(4Z,7Z,10Z,13Z,16Z,19Z)/22:6(4Z,7Z,10Z,13Z,16Z,19Z)) (SMP28538); Cardiolipin Biosynthesis CL(18:1(11Z)/18:1(11Z)/18:1(11Z)/18:1(11Z)) (SMP28539); Cardiolipin Biosynthesis CL(18:1(11Z)/18:1(11Z)/18:1(11Z)/18:1(9Z)) (SMP28540); Cardiolipin Biosynthesis CL(18:1(11Z)/18:1(11Z)/18:1(11Z)/18:2(9Z,12Z)) (SMP28541); Cardiolipin Biosynthesis CL(18:1(11Z)/18:1(11Z)/18:1(11Z)/20:4(5Z,8Z,11Z,14Z)) (SMP28542); Cardiolipin Biosynthesis CL(18:1(11Z)/18:1(11Z)/18:1(11Z)/22:5(4Z,7Z,10Z,13Z,16Z)) (SMP28543); Cardiolipin Biosynthesis CL(18:1(11Z)/18:1(11Z)/18:1(11Z)/22:5(7Z,10Z,13Z,16Z,19Z)) (SMP28544); Cardiolipin Biosynthesis CL(18:1(11Z)/18:1(11Z)/18:1(11Z)/22:6(4Z,7Z,10Z,13Z,16Z,19Z)) (SMP28545); Cardiolipin Biosynthesis CL(18:1(11Z)/18:1(11Z)/18:1(9Z)/16:0) (SMP28546); Cardiolipin Biosynthesis CL(18:1(11Z)/18:1(11Z)/18:1(9Z)/16:1(9Z)) (SMP28547); Cardiolipin Biosynthesis CL(18:1(11Z)/18:1(11Z)/18:1(9Z)/18:0) (SMP28548); Cardiolipin Biosynthesis CL(18:1(11Z)/18:1(11Z)/18:1(9Z)/18:1(11Z)) (SMP28549); Cardiolipin Biosynthesis CL(18:1(11Z)/18:1(11Z)/18:1(9Z)/18:1(9Z)) (SMP28550); Cardiolipin Biosynthesis CL(18:1(11Z)/18:1(11Z)/18:1(9Z)/18:2(9Z,12Z)) (SMP28551); Cardiolipin Biosynthesis CL(18:1(11Z)/18:1(11Z)/18:1(9Z)/20:4(5Z,8Z,11Z,14Z)) (SMP28552); Cardiolipin Biosynthesis CL(18:1(11Z)/18:1(11Z)/18:1(9Z)/22:5(4Z,7Z,10Z,13Z,16Z)) (SMP28553); Cardiolipin Biosynthesis CL(18:1(11Z)/18:1(11Z)/18:1(9Z)/22:5(7Z,10Z,13Z,16Z,19Z)) (SMP28554); Cardiolipin Biosynthesis CL(18:1(11Z)/18:1(11Z)/18:1(9Z)/22:6(4Z,7Z,10Z,13Z,16Z,19Z)) (SMP28555); Cardiolipin Biosynthesis CL(18:1(11Z)/18:1(11Z)/18:2(9Z,12Z)/16:0) (SMP28556); Cardiolipin Biosynthesis CL(18:1(11Z)/18:1(11Z)/18:2(9Z,12Z)/16:1(9Z)) (SMP28557); Cardiolipin Biosynthesis CL(18:1(11Z)/18:1(11Z)/18:2(9Z,12Z)/18:0) (SMP28558); Cardiolipin Biosynthesis CL(18:1(11Z)/18:1(11Z)/18:2(9Z,12Z)/18:1(11Z)) (SMP28559); Cardiolipin Biosynthesis CL(18:1(11Z)/18:1(11Z)/18:2(9Z,12Z)/18:1(9Z)) (SMP28560); Cardiolipin Biosynthesis CL(18:1(11Z)/18:1(11Z)/18:2(9Z,12Z)/18:2(9Z,12Z)) (SMP28561); Cardiolipin Biosynthesis CL(18:1(11Z)/18:1(11Z)/18:2(9Z,12Z)/20:4(5Z,8Z,11Z,14Z)) (SMP28562); Cardiolipin Biosynthesis CL(18:1(11Z)/18:1(11Z)/18:2(9Z,12Z)/22:5(4Z,7Z,10Z,13Z,16Z)) (SMP28563); Cardiolipin Biosynthesis CL(18:1(11Z)/18:1(11Z)/18:2(9Z,12Z)/22:5(7Z,10Z,13Z,16Z,19Z)) (SMP28564); Cardiolipin Biosynthesis CL(18:1(11Z)/18:1(11Z)/18:2(9Z,12Z)/22:6(4Z,7Z,10Z,13Z,16Z,19Z)) (SMP28565); Cardiolipin Biosynthesis CL(18:1(11Z)/18:1(11Z)/20:4(5Z,8Z,11Z,14Z)/16:0) (SMP28566); Cardiolipin Biosynthesis CL(18:1(11Z)/18:1(11Z)/20:4(5Z,8Z,11Z,14Z)/16:1(9Z)) (SMP28567); Cardiolipin Biosynthesis CL(18:1(11Z)/18:1(11Z)/20:4(5Z,8Z,11Z,14Z)/18:0) (SMP28568); Cardiolipin Biosynthesis CL(18:1(11Z)/18:1(11Z)/20:4(5Z,8Z,11Z,14Z)/18:1(11Z)) (SMP28569); Cardiolipin Biosynthesis CL(18:1(11Z)/18:1(11Z)/20:4(5Z,8Z,11Z,14Z)/18:1(9Z)) (SMP28570); Cardiolipin Biosynthesis CL(18:1(11Z)/18:1(11Z)/20:4(5Z,8Z,11Z,14Z)/18:2(9Z,12Z)) (SMP28571); Cardiolipin Biosynthesis CL(18:1(11Z)/18:1(11Z)/20:4(5Z,8Z,11Z,14Z)/20:4(5Z,8Z,11Z,14Z)) (SMP28572); Cardiolipin Biosynthesis CL(18:1(11Z)/18:1(11Z)/20:4(5Z,8Z,11Z,14Z)/22:5(4Z,7Z,10Z,13Z,16Z)) (SMP28573); Cardiolipin Biosynthesis CL(18:1(11Z)/18:1(11Z)/20:4(5Z,8Z,11Z,14Z)/22:5(7Z,10Z,13Z,16Z,19Z)) (SMP28574); Cardiolipin Biosynthesis CL(18:1(11Z)/18:1(11Z)/20:4(5Z,8Z,11Z,14Z)/22:6(4Z,7Z,10Z,13Z,16Z,19Z)) (SMP28575); Cardiolipin Biosynthesis CL(18:1(11Z)/18:1(11Z)/22:5(4Z,7Z,10Z,13Z,16Z)/16:0) (SMP28576); Cardiolipin Biosynthesis CL(18:1(11Z)/18:1(11Z)/22:5(4Z,7Z,10Z,13Z,16Z)/16:1(9Z)) (SMP28577); Cardiolipin Biosynthesis CL(18:1(11Z)/18:1(11Z)/22:5(4Z,7Z,10Z,13Z,16Z)/18:0) (SMP28578); Cardiolipin Biosynthesis CL(18:1(11Z)/18:1(11Z)/22:5(4Z,7Z,10Z,13Z,16Z)/18:1(11Z)) (SMP28579); Cardiolipin Biosynthesis CL(18:1(11Z)/18:1(11Z)/22:5(4Z,7Z,10Z,13Z,16Z)/18:1(9Z)) (SMP28580); Cardiolipin Biosynthesis CL(18:1(11Z)/18:1(11Z)/22:5(4Z,7Z,10Z,13Z,16Z)/18:2(9Z,12Z)) (SMP28581); Cardiolipin Biosynthesis CL(18:1(11Z)/18:1(11Z)/22:5(4Z,7Z,10Z,13Z,16Z)/20:4(5Z,8Z,11Z,14Z)) (SMP28582); Cardiolipin Biosynthesis CL(18:1(11Z)/18:1(11Z)/22:5(4Z,7Z,10Z,13Z,16Z)/22:5(4Z,7Z,10Z,13Z,16Z)) (SMP28583); Cardiolipin Biosynthesis CL(18:1(11Z)/18:1(11Z)/22:5(4Z,7Z,10Z,13Z,16Z)/22:5(7Z,10Z,13Z,16Z,19Z)) (SMP28584); Cardiolipin Biosynthesis CL(18:1(11Z)/18:1(11Z)/22:5(4Z,7Z,10Z,13Z,16Z)/22:6(4Z,7Z,10Z,13Z,16Z,19Z)) (SMP28585); Cardiolipin Biosynthesis CL(18:1(11Z)/18:1(11Z)/22:5(7Z,10Z,13Z,16Z,19Z)/16:0) (SMP28586); Cardiolipin Biosynthesis CL(18:1(11Z)/18:1(11Z)/22:5(7Z,10Z,13Z,16Z,19Z)/16:1(9Z)) (SMP28587); Cardiolipin Biosynthesis CL(18:1(11Z)/18:1(11Z)/22:5(7Z,10Z,13Z,16Z,19Z)/18:0) (SMP28588); Cardiolipin Biosynthesis CL(18:1(11Z)/18:1(11Z)/22:5(7Z,10Z,13Z,16Z,19Z)/18:1(11Z)) (SMP28589); Cardiolipin Biosynthesis CL(18:1(11Z)/18:1(11Z)/22:5(7Z,10Z,13Z,16Z,19Z)/18:1(9Z)) (SMP28590); Cardiolipin Biosynthesis CL(18:1(11Z)/18:1(11Z)/22:5(7Z,10Z,13Z,16Z,19Z)/18:2(9Z,12Z)) (SMP28591); Cardiolipin Biosynthesis CL(18:1(11Z)/18:1(11Z)/22:5(7Z,10Z,13Z,16Z,19Z)/20:4(5Z,8Z,11Z,14Z)) (SMP28592); Cardiolipin Biosynthesis CL(18:1(11Z)/18:1(11Z)/22:5(7Z,10Z,13Z,16Z,19Z)/22:5(4Z,7Z,10Z,13Z,16Z)) (SMP28593); Cardiolipin Biosynthesis CL(18:1(11Z)/18:1(11Z)/22:5(7Z,10Z,13Z,16Z,19Z)/22:5(7Z,10Z,13Z,16Z,19Z)) (SMP28594); Cardiolipin Biosynthesis CL(18:1(11Z)/18:1(11Z)/22:5(7Z,10Z,13Z,16Z,19Z)/22:6(4Z,7Z,10Z,13Z,16Z,19Z)) (SMP28595); Cardiolipin Biosynthesis CL(18:1(11Z)/18:1(11Z)/22:6(4Z,7Z,10Z,13Z,16Z,19Z)/16:0) (SMP28596); Cardiolipin Biosynthesis CL(18:1(11Z)/18:1(11Z)/22:6(4Z,7Z,10Z,13Z,16Z,19Z)/16:1(9Z)) (SMP28597); Cardiolipin Biosynthesis CL(18:1(11Z)/18:1(11Z)/22:6(4Z,7Z,10Z,13Z,16Z,19Z)/18:0) (SMP28598); Cardiolipin Biosynthesis CL(18:1(11Z)/18:1(11Z)/22:6(4Z,7Z,10Z,13Z,16Z,19Z)/18:1(11Z)) (SMP28599); Cardiolipin Biosynthesis CL(18:1(11Z)/18:1(11Z)/22:6(4Z,7Z,10Z,13Z,16Z,19Z)/18:1(9Z)) (SMP28600); Cardiolipin Biosynthesis CL(18:1(11Z)/18:1(11Z)/22:6(4Z,7Z,10Z,13Z,16Z,19Z)/18:2(9Z,12Z)) (SMP28601); Cardiolipin Biosynthesis CL(18:1(11Z)/18:1(11Z)/22:6(4Z,7Z,10Z,13Z,16Z,19Z)/20:4(5Z,8Z,11Z,14Z)) (SMP28602); Cardiolipin Biosynthesis CL(18:1(11Z)/18:1(11Z)/22:6(4Z,7Z,10Z,13Z,16Z,19Z)/22:5(4Z,7Z,10Z,13Z,16Z)) (SMP28603); Cardiolipin Biosynthesis CL(18:1(11Z)/18:1(11Z)/22:6(4Z,7Z,10Z,13Z,16Z,19Z)/22:5(7Z,10Z,13Z,16Z,19Z)) (SMP28604); Cardiolipin Biosynthesis CL(18:1(11Z)/18:1(11Z)/22:6(4Z,7Z,10Z,13Z,16Z,19Z)/22:6(4Z,7Z,10Z,13Z,16Z,19Z)) (SMP28605); Cardiolipin Biosynthesis CL(18:1(11Z)/18:1(9Z)/18:1(11Z)/18:1(9Z)) (SMP28606); Cardiolipin Biosynthesis CL(18:1(11Z)/18:1(9Z)/18:1(11Z)/18:2(9Z,12Z)) (SMP28607); Cardiolipin Biosynthesis CL(18:1(11Z)/18:1(9Z)/18:1(11Z)/20:4(5Z,8Z,11Z,14Z)) (SMP28608); Cardiolipin Biosynthesis CL(18:1(11Z)/18:1(9Z)/18:1(11Z)/22:5(4Z,7Z,10Z,13Z,16Z)) (SMP28609); Cardiolipin Biosynthesis CL(18:1(11Z)/18:1(9Z)/18:1(11Z)/22:5(7Z,10Z,13Z,16Z,19Z)) (SMP28610); Cardiolipin Biosynthesis CL(18:1(11Z)/18:1(9Z)/18:1(11Z)/22:6(4Z,7Z,10Z,13Z,16Z,19Z)) (SMP28611); Cardiolipin Biosynthesis CL(18:1(11Z)/18:1(9Z)/18:1(9Z)/16:0) (SMP28612); Cardiolipin Biosynthesis CL(18:1(11Z)/18:1(9Z)/18:1(9Z)/16:1(9Z)) (SMP28613); Cardiolipin Biosynthesis CL(18:1(11Z)/18:1(9Z)/18:1(9Z)/18:0) (SMP28614); Cardiolipin Biosynthesis CL(18:1(11Z)/18:1(9Z)/18:1(9Z)/18:1(11Z)) (SMP28615); Cardiolipin Biosynthesis CL(18:1(11Z)/18:1(9Z)/18:1(9Z)/18:1(9Z)) (SMP28616); Cardiolipin Biosynthesis CL(18:1(11Z)/18:1(9Z)/18:1(9Z)/18:2(9Z,12Z)) (SMP28617); Cardiolipin Biosynthesis CL(18:1(11Z)/18:1(9Z)/18:1(9Z)/20:4(5Z,8Z,11Z,14Z)) (SMP28618); Cardiolipin Biosynthesis CL(18:1(11Z)/18:1(9Z)/18:1(9Z)/22:5(4Z,7Z,10Z,13Z,16Z)) (SMP28619); Cardiolipin Biosynthesis CL(18:1(11Z)/18:1(9Z)/18:1(9Z)/22:5(7Z,10Z,13Z,16Z,19Z)) (SMP28620); Cardiolipin Biosynthesis CL(18:1(11Z)/18:1(9Z)/18:1(9Z)/22:6(4Z,7Z,10Z,13Z,16Z,19Z)) (SMP28621); Cardiolipin Biosynthesis CL(18:1(11Z)/18:1(9Z)/18:2(9Z,12Z)/16:0) (SMP28622); Cardiolipin Biosynthesis CL(18:1(11Z)/18:1(9Z)/18:2(9Z,12Z)/16:1(9Z)) (SMP28623); Cardiolipin Biosynthesis CL(18:1(11Z)/18:1(9Z)/18:2(9Z,12Z)/18:0) (SMP28624); Cardiolipin Biosynthesis CL(18:1(11Z)/18:1(9Z)/18:2(9Z,12Z)/18:1(11Z)) (SMP28625); Cardiolipin Biosynthesis CL(18:1(11Z)/18:1(9Z)/18:2(9Z,12Z)/18:1(9Z)) (SMP28626); Cardiolipin Biosynthesis CL(18:1(11Z)/18:1(9Z)/18:2(9Z,12Z)/18:2(9Z,12Z)) (SMP28627); Cardiolipin Biosynthesis CL(18:1(11Z)/18:1(9Z)/18:2(9Z,12Z)/20:4(5Z,8Z,11Z,14Z)) (SMP28628); Cardiolipin Biosynthesis CL(18:1(11Z)/18:1(9Z)/18:2(9Z,12Z)/22:5(4Z,7Z,10Z,13Z,16Z)) (SMP28629); Cardiolipin Biosynthesis CL(18:1(11Z)/18:1(9Z)/18:2(9Z,12Z)/22:5(7Z,10Z,13Z,16Z,19Z)) (SMP28630); Cardiolipin Biosynthesis CL(18:1(11Z)/18:1(9Z)/18:2(9Z,12Z)/22:6(4Z,7Z,10Z,13Z,16Z,19Z)) (SMP28631); Cardiolipin Biosynthesis CL(18:1(11Z)/18:1(9Z)/20:4(5Z,8Z,11Z,14Z)/16:0) (SMP28632); Cardiolipin Biosynthesis CL(18:1(11Z)/18:1(9Z)/20:4(5Z,8Z,11Z,14Z)/16:1(9Z)) (SMP28633); Cardiolipin Biosynthesis CL(18:1(11Z)/18:1(9Z)/20:4(5Z,8Z,11Z,14Z)/18:0) (SMP28634); Cardiolipin Biosynthesis CL(18:1(11Z)/18:1(9Z)/20:4(5Z,8Z,11Z,14Z)/18:1(11Z)) (SMP28635); Cardiolipin Biosynthesis CL(18:1(11Z)/18:1(9Z)/20:4(5Z,8Z,11Z,14Z)/18:1(9Z)) (SMP28636); Cardiolipin Biosynthesis CL(18:1(11Z)/18:1(9Z)/20:4(5Z,8Z,11Z,14Z)/18:2(9Z,12Z)) (SMP28637); Cardiolipin Biosynthesis CL(18:1(11Z)/18:1(9Z)/20:4(5Z,8Z,11Z,14Z)/20:4(5Z,8Z,11Z,14Z)) (SMP28638); Cardiolipin Biosynthesis CL(18:1(11Z)/18:1(9Z)/20:4(5Z,8Z,11Z,14Z)/22:5(4Z,7Z,10Z,13Z,16Z)) (SMP28639); Cardiolipin Biosynthesis CL(18:1(11Z)/18:1(9Z)/20:4(5Z,8Z,11Z,14Z)/22:5(7Z,10Z,13Z,16Z,19Z)) (SMP28640); Cardiolipin Biosynthesis CL(18:1(11Z)/18:1(9Z)/20:4(5Z,8Z,11Z,14Z)/22:6(4Z,7Z,10Z,13Z,16Z,19Z)) (SMP28641); Cardiolipin Biosynthesis CL(18:1(11Z)/18:1(9Z)/22:5(4Z,7Z,10Z,13Z,16Z)/16:0) (SMP28642); Cardiolipin Biosynthesis CL(18:1(11Z)/18:1(9Z)/22:5(4Z,7Z,10Z,13Z,16Z)/16:1(9Z)) (SMP28643); Cardiolipin Biosynthesis CL(18:1(11Z)/18:1(9Z)/22:5(4Z,7Z,10Z,13Z,16Z)/18:0) (SMP28644); Cardiolipin Biosynthesis CL(18:1(11Z)/18:1(9Z)/22:5(4Z,7Z,10Z,13Z,16Z)/18:1(11Z)) (SMP28645); Cardiolipin Biosynthesis CL(18:1(11Z)/18:1(9Z)/22:5(4Z,7Z,10Z,13Z,16Z)/18:1(9Z)) (SMP28646); Cardiolipin Biosynthesis CL(18:1(11Z)/18:1(9Z)/22:5(4Z,7Z,10Z,13Z,16Z)/18:2(9Z,12Z)) (SMP28647); Cardiolipin Biosynthesis CL(18:1(11Z)/18:1(9Z)/22:5(4Z,7Z,10Z,13Z,16Z)/20:4(5Z,8Z,11Z,14Z)) (SMP28648); Cardiolipin Biosynthesis CL(18:1(11Z)/18:1(9Z)/22:5(4Z,7Z,10Z,13Z,16Z)/22:5(4Z,7Z,10Z,13Z,16Z)) (SMP28649); Cardiolipin Biosynthesis CL(18:1(11Z)/18:1(9Z)/22:5(4Z,7Z,10Z,13Z,16Z)/22:5(7Z,10Z,13Z,16Z,19Z)) (SMP28650); Cardiolipin Biosynthesis CL(18:1(11Z)/18:1(9Z)/22:5(4Z,7Z,10Z,13Z,16Z)/22:6(4Z,7Z,10Z,13Z,16Z,19Z)) (SMP28651); Cardiolipin Biosynthesis CL(18:1(11Z)/18:1(9Z)/22:5(7Z,10Z,13Z,16Z,19Z)/16:0) (SMP28652); Cardiolipin Biosynthesis CL(18:1(11Z)/18:1(9Z)/22:5(7Z,10Z,13Z,16Z,19Z)/16:1(9Z)) (SMP28653); Cardiolipin Biosynthesis CL(18:1(11Z)/18:1(9Z)/22:5(7Z,10Z,13Z,16Z,19Z)/18:0) (SMP28654); Cardiolipin Biosynthesis CL(18:1(11Z)/18:1(9Z)/22:5(7Z,10Z,13Z,16Z,19Z)/18:1(11Z)) (SMP28655); Cardiolipin Biosynthesis CL(18:1(11Z)/18:1(9Z)/22:5(7Z,10Z,13Z,16Z,19Z)/18:1(9Z)) (SMP28656); Cardiolipin Biosynthesis CL(18:1(11Z)/18:1(9Z)/22:5(7Z,10Z,13Z,16Z,19Z)/18:2(9Z,12Z)) (SMP28657); Cardiolipin Biosynthesis CL(18:1(11Z)/18:1(9Z)/22:5(7Z,10Z,13Z,16Z,19Z)/20:4(5Z,8Z,11Z,14Z)) (SMP28658); Cardiolipin Biosynthesis CL(18:1(11Z)/18:1(9Z)/22:5(7Z,10Z,13Z,16Z,19Z)/22:5(4Z,7Z,10Z,13Z,16Z)) (SMP28659); Cardiolipin Biosynthesis CL(18:1(11Z)/18:1(9Z)/22:5(7Z,10Z,13Z,16Z,19Z)/22:5(7Z,10Z,13Z,16Z,19Z)) (SMP28660); Cardiolipin Biosynthesis CL(18:1(11Z)/18:1(9Z)/22:5(7Z,10Z,13Z,16Z,19Z)/22:6(4Z,7Z,10Z,13Z,16Z,19Z)) (SMP28661); Cardiolipin Biosynthesis CL(18:1(11Z)/18:1(9Z)/22:6(4Z,7Z,10Z,13Z,16Z,19Z)/16:0) (SMP28662); Cardiolipin Biosynthesis CL(18:1(11Z)/18:1(9Z)/22:6(4Z,7Z,10Z,13Z,16Z,19Z)/16:1(9Z)) (SMP28663); Cardiolipin Biosynthesis CL(18:1(11Z)/18:1(9Z)/22:6(4Z,7Z,10Z,13Z,16Z,19Z)/18:0) (SMP28664); Cardiolipin Biosynthesis CL(18:1(11Z)/18:1(9Z)/22:6(4Z,7Z,10Z,13Z,16Z,19Z)/18:1(11Z)) (SMP28665); Cardiolipin Biosynthesis CL(18:1(11Z)/18:1(9Z)/22:6(4Z,7Z,10Z,13Z,16Z,19Z)/18:1(9Z)) (SMP28666); Cardiolipin Biosynthesis CL(18:1(11Z)/18:1(9Z)/22:6(4Z,7Z,10Z,13Z,16Z,19Z)/18:2(9Z,12Z)) (SMP28667); Cardiolipin Biosynthesis CL(18:1(11Z)/18:1(9Z)/22:6(4Z,7Z,10Z,13Z,16Z,19Z)/20:4(5Z,8Z,11Z,14Z)) (SMP28668); Cardiolipin Biosynthesis CL(18:1(11Z)/18:1(9Z)/22:6(4Z,7Z,10Z,13Z,16Z,19Z)/22:5(4Z,7Z,10Z,13Z,16Z)) (SMP28669); Cardiolipin Biosynthesis CL(18:1(11Z)/18:1(9Z)/22:6(4Z,7Z,10Z,13Z,16Z,19Z)/22:5(7Z,10Z,13Z,16Z,19Z)) (SMP28670); Cardiolipin Biosynthesis CL(18:1(11Z)/18:1(9Z)/22:6(4Z,7Z,10Z,13Z,16Z,19Z)/22:6(4Z,7Z,10Z,13Z,16Z,19Z)) (SMP28671); Cardiolipin Biosynthesis CL(18:1(11Z)/18:2(9Z,12Z)/18:1(11Z)/18:2(9Z,12Z)) (SMP28672); Cardiolipin Biosynthesis CL(18:1(11Z)/18:2(9Z,12Z)/18:1(11Z)/20:4(5Z,8Z,11Z,14Z)) (SMP28673); Cardiolipin Biosynthesis CL(18:1(11Z)/18:2(9Z,12Z)/18:1(11Z)/22:5(4Z,7Z,10Z,13Z,16Z)) (SMP28674); Cardiolipin Biosynthesis CL(18:1(11Z)/18:2(9Z,12Z)/18:1(11Z)/22:5(7Z,10Z,13Z,16Z,19Z)) (SMP28675); Cardiolipin Biosynthesis CL(18:1(11Z)/18:2(9Z,12Z)/18:1(11Z)/22:6(4Z,7Z,10Z,13Z,16Z,19Z)) (SMP28676); Cardiolipin Biosynthesis CL(18:1(11Z)/18:2(9Z,12Z)/18:1(9Z)/16:0) (SMP28677); Cardiolipin Biosynthesis CL(18:1(11Z)/18:2(9Z,12Z)/18:1(9Z)/16:1(9Z)) (SMP28678); Cardiolipin Biosynthesis CL(18:1(11Z)/18:2(9Z,12Z)/18:1(9Z)/18:0) (SMP28679); Cardiolipin Biosynthesis CL(18:1(11Z)/18:2(9Z,12Z)/18:1(9Z)/18:1(11Z)) (SMP28680); Cardiolipin Biosynthesis CL(18:1(11Z)/18:2(9Z,12Z)/18:1(9Z)/18:1(9Z)) (SMP28681); Cardiolipin Biosynthesis CL(18:1(11Z)/18:2(9Z,12Z)/18:1(9Z)/18:2(9Z,12Z)) (SMP28682); Cardiolipin Biosynthesis CL(18:1(11Z)/18:2(9Z,12Z)/18:1(9Z)/20:4(5Z,8Z,11Z,14Z)) (SMP28683); Cardiolipin Biosynthesis CL(18:1(11Z)/18:2(9Z,12Z)/18:1(9Z)/22:5(4Z,7Z,10Z,13Z,16Z)) (SMP28684); Cardiolipin Biosynthesis CL(18:1(11Z)/18:2(9Z,12Z)/18:1(9Z)/22:5(7Z,10Z,13Z,16Z,19Z)) (SMP28685); Cardiolipin Biosynthesis CL(18:1(11Z)/18:2(9Z,12Z)/18:1(9Z)/22:6(4Z,7Z,10Z,13Z,16Z,19Z)) (SMP28686); Cardiolipin Biosynthesis CL(18:1(11Z)/18:2(9Z,12Z)/18:2(9Z,12Z)/16:0) (SMP28687); Cardiolipin Biosynthesis CL(18:1(11Z)/18:2(9Z,12Z)/18:2(9Z,12Z)/16:1(9Z)) (SMP28688); Cardiolipin Biosynthesis CL(18:1(11Z)/18:2(9Z,12Z)/18:2(9Z,12Z)/18:0) (SMP28689); Cardiolipin Biosynthesis CL(18:1(11Z)/18:2(9Z,12Z)/18:2(9Z,12Z)/18:1(11Z)) (SMP28690); Cardiolipin Biosynthesis CL(18:1(11Z)/18:2(9Z,12Z)/18:2(9Z,12Z)/18:1(9Z)) (SMP28691); Cardiolipin Biosynthesis CL(18:1(11Z)/18:2(9Z,12Z)/18:2(9Z,12Z)/18:2(9Z,12Z)) (SMP28692); Cardiolipin Biosynthesis CL(18:1(11Z)/18:2(9Z,12Z)/18:2(9Z,12Z)/20:4(5Z,8Z,11Z,14Z)) (SMP28693); Cardiolipin Biosynthesis CL(18:1(11Z)/18:2(9Z,12Z)/18:2(9Z,12Z)/22:5(4Z,7Z,10Z,13Z,16Z)) (SMP28694); Cardiolipin Biosynthesis CL(18:1(11Z)/18:2(9Z,12Z)/18:2(9Z,12Z)/22:5(7Z,10Z,13Z,16Z,19Z)) (SMP28695); Cardiolipin Biosynthesis CL(18:1(11Z)/18:2(9Z,12Z)/18:2(9Z,12Z)/22:6(4Z,7Z,10Z,13Z,16Z,19Z)) (SMP28696); Cardiolipin Biosynthesis CL(18:1(11Z)/18:2(9Z,12Z)/20:4(5Z,8Z,11Z,14Z)/18:1(11Z)) (SMP28697); Cardiolipin Biosynthesis CL(18:1(11Z)/18:2(9Z,12Z)/20:4(5Z,8Z,11Z,14Z)/18:1(9Z)) (SMP28698); Cardiolipin Biosynthesis CL(18:1(11Z)/18:2(9Z,12Z)/20:4(5Z,8Z,11Z,14Z)/18:2(9Z,12Z)) (SMP28699); Cardiolipin Biosynthesis CL(18:1(11Z)/18:2(9Z,12Z)/20:4(5Z,8Z,11Z,14Z)/20:4(5Z,8Z,11Z,14Z)) (SMP28700); Cardiolipin Biosynthesis CL(18:1(11Z)/18:2(9Z,12Z)/22:5(4Z,7Z,10Z,13Z,16Z)/18:1(11Z)) (SMP28701); Cardiolipin Biosynthesis CL(18:1(11Z)/18:2(9Z,12Z)/22:5(4Z,7Z,10Z,13Z,16Z)/18:1(9Z)) (SMP28702); Cardiolipin Biosynthesis CL(18:1(11Z)/18:2(9Z,12Z)/22:5(4Z,7Z,10Z,13Z,16Z)/18:2(9Z,12Z)) (SMP28703); Cardiolipin Biosynthesis CL(18:1(11Z)/18:2(9Z,12Z)/22:5(4Z,7Z,10Z,13Z,16Z)/22:5(4Z,7Z,10Z,13Z,16Z)) (SMP28704); Cardiolipin Biosynthesis CL(18:1(11Z)/18:2(9Z,12Z)/22:5(4Z,7Z,10Z,13Z,16Z)/22:5(7Z,10Z,13Z,16Z,19Z)) (SMP28705); Cardiolipin Biosynthesis CL(18:1(11Z)/18:2(9Z,12Z)/22:5(7Z,10Z,13Z,16Z,19Z)/18:1(11Z)) (SMP28706); Cardiolipin Biosynthesis CL(18:1(11Z)/18:2(9Z,12Z)/22:5(7Z,10Z,13Z,16Z,19Z)/18:1(9Z)) (SMP28707); Cardiolipin Biosynthesis CL(18:1(11Z)/18:2(9Z,12Z)/22:5(7Z,10Z,13Z,16Z,19Z)/18:2(9Z,12Z)) (SMP28708); Cardiolipin Biosynthesis CL(18:1(11Z)/18:2(9Z,12Z)/22:5(7Z,10Z,13Z,16Z,19Z)/22:5(4Z,7Z,10Z,13Z,16Z)) (SMP28709); Cardiolipin Biosynthesis CL(18:1(11Z)/18:2(9Z,12Z)/22:5(7Z,10Z,13Z,16Z,19Z)/22:5(7Z,10Z,13Z,16Z,19Z)) (SMP28710); Cardiolipin Biosynthesis CL(18:1(11Z)/18:2(9Z,12Z)/22:6(4Z,7Z,10Z,13Z,16Z,19Z)/18:1(11Z)) (SMP28711); Cardiolipin Biosynthesis CL(18:1(11Z)/18:2(9Z,12Z)/22:6(4Z,7Z,10Z,13Z,16Z,19Z)/18:1(9Z)) (SMP28712); Cardiolipin Biosynthesis CL(18:1(11Z)/18:2(9Z,12Z)/22:6(4Z,7Z,10Z,13Z,16Z,19Z)/18:2(9Z,12Z)) (SMP28713); Cardiolipin Biosynthesis CL(18:1(11Z)/18:2(9Z,12Z)/22:6(4Z,7Z,10Z,13Z,16Z,19Z)/22:6(4Z,7Z,10Z,13Z,16Z,19Z)) (SMP28714); Cardiolipin Biosynthesis CL(18:1(11Z)/20:4(5Z,8Z,11Z,14Z)/18:1(11Z)/20:4(5Z,8Z,11Z,14Z)) (SMP28715); Cardiolipin Biosynthesis CL(18:1(11Z)/20:4(5Z,8Z,11Z,14Z)/18:1(11Z)/22:5(4Z,7Z,10Z,13Z,16Z)) (SMP28716); Cardiolipin Biosynthesis CL(18:1(11Z)/20:4(5Z,8Z,11Z,14Z)/18:1(11Z)/22:5(7Z,10Z,13Z,16Z,19Z)) (SMP28717); Cardiolipin Biosynthesis CL(18:1(11Z)/20:4(5Z,8Z,11Z,14Z)/18:1(11Z)/22:6(4Z,7Z,10Z,13Z,16Z,19Z)) (SMP28718); Cardiolipin Biosynthesis CL(18:1(11Z)/20:4(5Z,8Z,11Z,14Z)/18:1(9Z)/16:0) (SMP28719); Cardiolipin Biosynthesis CL(18:1(11Z)/20:4(5Z,8Z,11Z,14Z)/18:1(9Z)/16:1(9Z)) (SMP28720); Cardiolipin Biosynthesis CL(18:1(11Z)/20:4(5Z,8Z,11Z,14Z)/18:1(9Z)/18:0) (SMP28721); Cardiolipin Biosynthesis CL(18:1(11Z)/20:4(5Z,8Z,11Z,14Z)/18:1(9Z)/18:1(11Z)) (SMP28722); Cardiolipin Biosynthesis CL(18:1(11Z)/20:4(5Z,8Z,11Z,14Z)/18:1(9Z)/18:1(9Z)) (SMP28723); Cardiolipin Biosynthesis CL(18:1(11Z)/20:4(5Z,8Z,11Z,14Z)/18:1(9Z)/18:2(9Z,12Z)) (SMP28724); Cardiolipin Biosynthesis CL(18:1(11Z)/20:4(5Z,8Z,11Z,14Z)/18:1(9Z)/20:4(5Z,8Z,11Z,14Z)) (SMP28725); Cardiolipin Biosynthesis CL(18:1(11Z)/20:4(5Z,8Z,11Z,14Z)/18:1(9Z)/22:5(4Z,7Z,10Z,13Z,16Z)) (SMP28726); Cardiolipin Biosynthesis CL(18:1(11Z)/20:4(5Z,8Z,11Z,14Z)/18:1(9Z)/22:5(7Z,10Z,13Z,16Z,19Z)) (SMP28727); Cardiolipin Biosynthesis CL(18:1(11Z)/20:4(5Z,8Z,11Z,14Z)/18:1(9Z)/22:6(4Z,7Z,10Z,13Z,16Z,19Z)) (SMP28728); Cardiolipin Biosynthesis CL(18:1(11Z)/20:4(5Z,8Z,11Z,14Z)/18:2(9Z,12Z)/18:1(11Z)) (SMP28729); Cardiolipin Biosynthesis CL(18:1(11Z)/20:4(5Z,8Z,11Z,14Z)/18:2(9Z,12Z)/18:1(9Z)) (SMP28730); Cardiolipin Biosynthesis CL(18:1(11Z)/20:4(5Z,8Z,11Z,14Z)/18:2(9Z,12Z)/18:2(9Z,12Z)) (SMP28731); Cardiolipin Biosynthesis CL(18:1(11Z)/20:4(5Z,8Z,11Z,14Z)/18:2(9Z,12Z)/20:4(5Z,8Z,11Z,14Z)) (SMP28732); Cardiolipin Biosynthesis CL(18:1(11Z)/20:4(5Z,8Z,11Z,14Z)/20:4(5Z,8Z,11Z,14Z)/16:0) (SMP28733); Cardiolipin Biosynthesis CL(18:1(11Z)/20:4(5Z,8Z,11Z,14Z)/20:4(5Z,8Z,11Z,14Z)/16:1(9Z)) (SMP28734); Cardiolipin Biosynthesis CL(18:1(11Z)/20:4(5Z,8Z,11Z,14Z)/20:4(5Z,8Z,11Z,14Z)/18:0) (SMP28735); Cardiolipin Biosynthesis CL(18:1(11Z)/20:4(5Z,8Z,11Z,14Z)/20:4(5Z,8Z,11Z,14Z)/18:1(11Z)) (SMP28736); Cardiolipin Biosynthesis CL(18:1(11Z)/20:4(5Z,8Z,11Z,14Z)/20:4(5Z,8Z,11Z,14Z)/18:1(9Z)) (SMP28737); Cardiolipin Biosynthesis CL(18:1(11Z)/20:4(5Z,8Z,11Z,14Z)/20:4(5Z,8Z,11Z,14Z)/18:2(9Z,12Z)) (SMP28738); Cardiolipin Biosynthesis CL(18:1(11Z)/20:4(5Z,8Z,11Z,14Z)/20:4(5Z,8Z,11Z,14Z)/20:4(5Z,8Z,11Z,14Z)) (SMP28739); Cardiolipin Biosynthesis CL(18:1(11Z)/20:4(5Z,8Z,11Z,14Z)/20:4(5Z,8Z,11Z,14Z)/22:5(4Z,7Z,10Z,13Z,16Z)) (SMP28740); Cardiolipin Biosynthesis CL(18:1(11Z)/20:4(5Z,8Z,11Z,14Z)/20:4(5Z,8Z,11Z,14Z)/22:5(7Z,10Z,13Z,16Z,19Z)) (SMP28741); Cardiolipin Biosynthesis CL(18:1(11Z)/20:4(5Z,8Z,11Z,14Z)/20:4(5Z,8Z,11Z,14Z)/22:6(4Z,7Z,10Z,13Z,16Z,19Z)) (SMP28742); Cardiolipin Biosynthesis CL(18:1(11Z)/20:4(5Z,8Z,11Z,14Z)/22:5(4Z,7Z,10Z,13Z,16Z)/18:1(11Z)) (SMP28743); Cardiolipin Biosynthesis CL(18:1(11Z)/20:4(5Z,8Z,11Z,14Z)/22:5(4Z,7Z,10Z,13Z,16Z)/18:1(9Z)) (SMP28744); Cardiolipin Biosynthesis CL(18:1(11Z)/20:4(5Z,8Z,11Z,14Z)/22:5(4Z,7Z,10Z,13Z,16Z)/20:4(5Z,8Z,11Z,14Z)) (SMP28745); Cardiolipin Biosynthesis CL(18:1(11Z)/20:4(5Z,8Z,11Z,14Z)/22:5(4Z,7Z,10Z,13Z,16Z)/22:5(4Z,7Z,10Z,13Z,16Z)) (SMP28746); Cardiolipin Biosynthesis CL(18:1(11Z)/20:4(5Z,8Z,11Z,14Z)/22:5(4Z,7Z,10Z,13Z,16Z)/22:5(7Z,10Z,13Z,16Z,19Z)) (SMP28747); Cardiolipin Biosynthesis CL(18:1(11Z)/20:4(5Z,8Z,11Z,14Z)/22:5(7Z,10Z,13Z,16Z,19Z)/18:1(11Z)) (SMP28748); Cardiolipin Biosynthesis CL(18:1(11Z)/20:4(5Z,8Z,11Z,14Z)/22:5(7Z,10Z,13Z,16Z,19Z)/18:1(9Z)) (SMP28749); Cardiolipin Biosynthesis CL(18:1(11Z)/20:4(5Z,8Z,11Z,14Z)/22:5(7Z,10Z,13Z,16Z,19Z)/20:4(5Z,8Z,11Z,14Z)) (SMP28750); Cardiolipin Biosynthesis CL(18:1(11Z)/20:4(5Z,8Z,11Z,14Z)/22:5(7Z,10Z,13Z,16Z,19Z)/22:5(4Z,7Z,10Z,13Z,16Z)) (SMP28751); Cardiolipin Biosynthesis CL(18:1(11Z)/20:4(5Z,8Z,11Z,14Z)/22:5(7Z,10Z,13Z,16Z,19Z)/22:5(7Z,10Z,13Z,16Z,19Z)) (SMP28752)

Protein: CDP-diacylglycerol--glycerol-3-phosphate 3-phosphatidyltransferase, mitochondrial (gene PGS1, UniProt Q32NB8, HMDBP03388, locus 17q25.3); also called PGP synthase 1, Phosphatidylglycerophosphate synthase 1 (part 9 of 80)